Glutathione metabolism in Homo sapiens
Subsystem of blankName (saracardoso/Metabolic_Models), a genome-scale metabolic model of Homo sapiens. It holds 17 reactions and 33 genes.

reaction | equation | compartment | EC | gene rule | PMID
MAR03933 | formylglutathione + H+ + NADH ⇌ hydroxymethylglutathione + NAD+ | cytosol | 1.1.1.284 | ADH5 | 18288723
MAR03937 | formylglutathione + H2O → formate + GSH + H+ | cytosol | 3.1.2.12 | ESD | 18288723
MAR04116 | 2 GSH + H2O2 → GSSG + 2 H2O | cytosol | 1.11.1.9, 1.11.1.15 | GPX7 or PRDX1 or PRDX6 or PRDX5 or GPX8 or PRDX3 or GPX4 or PRDX2 or GPX2 or GPX6 or GPX3 or GPX5 or GPX1 | 12427732, 2229017, 25178, 28781, 4209402, 6882790, 7437054 Closed in the default model.
MAR03868 | GSSG + H+ + NADH → 2 GSH + NAD+ | cytosol | 1.8.1.7 | GSR | 10781871, 12821209, 237878, 31912, 4380255, 8981046, 9621574
MAR04175 | GSH + H2O → cys-gly + glutamate | cytosol | 2.3.2.2, 3.4.11.4 | GGT5 or GGT1 or GGTLC2 or GGT7 or GGT2P or GGT6 or GGTLC3 | 1968061, 3511062 Closed in the default model.
MAR04328 | cys-gly + H2O → cysteine + glycine | cytosol | 3.4.11.1, 3.4.11.2 | LAP3 or NPEPPS or ANPEP | 16189153, 9751082 Closed in the default model.
MAR04324 | ATP + cysteine + glutamate → ADP + gamma-glutamyl-cysteine + H+ + Pi | cytosol | 6.3.2.2 | GCLC and GCLM | 10218110, 10978506
MAR04326 | ATP + gamma-glutamyl-cysteine + glycine → ADP + GSH + H+ + Pi | cytosol | 6.3.2.3 | GSS | 10978506, 11080313, 2888673
MAR08769 | alanine [cytosol] + GSH [cytosol] → (5-L-glutamyl)-L-amino acid [extracellular] + cys-gly [extracellular] | several | 2.3.2.2 | GGT5 or GGT1 or GGTLC2 or GGT7 or GGT2P or GGTLC1 or GGT6 | -
MAR08770 | (5-L-glutamyl)-L-amino acid [extracellular] → 5-oxoproline [cytosol] + alanine [cytosol] | several | 2.3.2.4 | GGCT or GGACT | -
MAR03889 | 5-oxoproline + ATP + 2 H2O → ADP + glutamate + H+ + Pi | cytosol | 3.5.2.9 | OPLAH | 10078874, 9516961 Closed in the default model.
MAR04329 | cys-gly + H2O → cysteine + glycine | extracellular | 3.4.11.1, 3.4.11.2 | LAP3 or NPEPPS or ANPEP | 16189153, 9751082 Closed in the default model.
MAR04708 | gamma-glutamyl-cysteine → 5-oxoproline + cysteine | cytosol | 2.3.2.4 | GGCT or GGACT | 6137189
MAR04120 | 2 GSH + H2O2 → GSSG + 2 H2O | extracellular | 1.11.1.9, 1.11.1.15 | GPX7 or PRDX1 or PRDX6 or PRDX5 or GPX8 or PRDX3 or GPX4 or PRDX2 or GPX2 or GPX6 or GPX3 or GPX5 or GPX1 | 12427732, 2229017, 25178, 28781, 4209402, 6882790, 7437054 Closed in the default model.
MAR04176 | GSH + H2O → cys-gly + glutamate | extracellular | 2.3.2.2, 3.4.11.4 | GGT5 or GGT1 or GGTLC2 or GGT7 or GGT2P or GGT6 or GGTLC3 | 1968061, 3511062 Closed in the default model.
MAR03869 | GSSG + H+ + NADH → 2 GSH + NAD+ | mitochondria | 1.8.1.7 | GSR | 10781871, 12821209, 237878, 31912, 4380255, 8981046, 9621574
MAR04121 | 2 GSH + H2O2 → GSSG + 2 H2O | mitochondria | 1.11.1.9, 1.11.1.15 | GPX7 or PRDX1 or PRDX6 or PRDX5 or GPX8 or PRDX3 or GPX4 or PRDX2 or GPX2 or GPX6 or GPX3 or GPX5 or GPX1 | 12427732, 2229017, 25178, 28781, 4209402, 6882790, 7437054 Closed in the default model.